KBase model GCF_000215705.1: Valine, leucine and isoleucine biosynthesis
Organism: Ramlibacter tataouinensis TTB310
8 reactions and 18 genes.
The model file names no subsystems; reactions are grouped by the subsystem or pathway that their identifiers have in BiGG, VMH, KEGG or MetaCyc, so a group may be only a fragment of its pathway.

1. acetyl-CoA:3-methyl-2-oxobutanoate C-acetyltransferase (thioester-hydrolysing, carboxymethyl-forming) (rxn00902_c0), EC 2.3.3.13, 4.1.3.12
   H2O + Acetyl-CoA + 3-Methyl-2-oxobutanoate => CoA + H+ + 2-Isopropylmalate  (cytosol)
   Genes: RTA_RS11740 and RTA_RS11735

2. 2-Isopropylmalate hydro-lyase (rxn02789_c0), EC 4.2.1.33
   2-Isopropylmalate <=> H2O + 2-Isopropylmaleate  (cytosol)
   Genes: (RTA_RS09460 and RTA_RS14995 and RTA_RS14420 and RTA_RS11085 and RTA_RS07930) or (RTA_RS07935 and RTA_RS15000 and RTA_RS14415 and RTA_RS11090 and RTA_RS09465) or (RTA_RS09460 and RTA_RS14995 and RTA_RS07935 and RTA_RS14420 and RTA_RS15000 and RTA_RS14415 and RTA_RS11090 and RTA_RS11085 and RTA_RS07930 and RTA_RS09465)

3. 3-Isopropylmalate hydro-lyase (rxn02811_c0), EC 4.2.1.33
   3-Isopropylmalate <=> H2O + 2-Isopropylmaleate  (cytosol)
   Genes: (RTA_RS09460 and RTA_RS14995 and RTA_RS14420 and RTA_RS11085 and RTA_RS07930) or (RTA_RS07935 and RTA_RS15000 and RTA_RS14415 and RTA_RS11090 and RTA_RS09465) or (RTA_RS09460 and RTA_RS14995 and RTA_RS07935 and RTA_RS14420 and RTA_RS15000 and RTA_RS14415 and RTA_RS11090 and RTA_RS11085 and RTA_RS07930 and RTA_RS09465)

4. (S)-2-Aceto-2-hydroxybutanoate:NADP+ oxidoreductase (isomerizing) (rxn03436_c0), EC 1.1.1.86, 5.4.99.3
   2-Aceto-2-hydroxybutanoate <=> (R)-3-Hydroxy-3-methyl-2-oxopentanoate  (cytosol)
   Genes: RTA_RS11750

5. (R)-2,3-Dihydroxy-3-methylpentanoate:NADP+ oxidoreductase (isomerizing) (rxn03435_c0), EC 1.1.1.86
   NADP + 2,3-Dihydroxy-3-methylvalerate <=> NADPH + H+ + (R)-3-Hydroxy-3-methyl-2-oxopentanoate  (cytosol)
   Genes: RTA_RS11750

6. 3-Isopropylmalate:NAD+ oxidoreductase (rxn03062_c0), EC 1.1.1.85
   NAD + 3-Isopropylmalate <=> NADH + H+ + 2-isopropyl-3-oxosuccinate  (cytosol)
   Genes: RTA_RS14425 and RTA_RS08170

7. (R)-2,3-Dihydroxy-3-methylpentanoate hydro-lyase (rxn03437_c0), EC 4.2.1.9
   2,3-Dihydroxy-3-methylvalerate => H2O + 3MOP  (cytosol)
   Genes: RTA_RS17105 and RTA_RS08295 and RTA_RS00855

8. (R)-2,3-Dihydroxy-3-methylbutanoate:NADP+ oxidoreductase (isomerizing) (rxn03068_c0), EC 1.1.1.86
   NADP + 2,3-Dihydroxy-isovalerate <=> NADPH + H+ + 2-Oxo-3-hydroxyisovalerate  (cytosol)
   Genes: RTA_RS11750

Genes: RTA_RS11740, RTA_RS11735, RTA_RS11750, RTA_RS09460, RTA_RS14995, RTA_RS14420, RTA_RS11085, RTA_RS07930, RTA_RS07935, RTA_RS15000, RTA_RS14415, RTA_RS11090, RTA_RS09465, RTA_RS14425, RTA_RS08170, RTA_RS17105, RTA_RS08295, RTA_RS00855